ATLASmodel_new (apachecolab/GEM-Generation-Pipeline): Atrazine degradation
Organism: an organism or community that the file does not name
16 reactions.
The model file names no subsystems; reactions are grouped by the subsystem or pathway that their identifiers have in BiGG, VMH, KEGG or MetaCyc, so a group may be only a fragment of its pathway.

1. R130210
   H2O + Biuret <=> Ammonia + Urea-1-carboxylate
   KEGG R05563

2. R130461
   H2O + Cyromazine <=> Ammonia + N-Cyclopropylammeline
   KEGG R06970

3. R130462
   H2O + N-Cyclopropylammeline <=> Ammonia + N-Cyclopropylammelide
   KEGG R06971

4. R130619
   Cyanuric acid + Cyclopropylamine <=> H2O + N-Cyclopropylammelide
   KEGG R06972

5. R130496
   H2O + Deisopropyldeethylatrazine <=> Ammonia + 2-Chloro-4-hydroxy-6-amino-1,3,5-triazine
   KEGG R05569

6. R130633
   H2O + 2-Chloro-4-hydroxy-6-amino-1,3,5-triazine <=> Cl- + Ammelide
   KEGG R06966

7. R130622
   H2O + Atrazine <=> Cl- + Hydroxyatrazine
   KEGG R05558

8. R130624
   Ethylamine + N-Isopropylammelide <=> H2O + Hydroxyatrazine
   KEGG R05559

9. R130627
   H2O + Deisopropylatrazine <=> Cl- + Deisopropylhydroxyatrazine
   KEGG R05572

10. R130495
   H2O + Deisopropylhydroxyatrazine <=> Ammonia + N-Ethylammelide
   KEGG R05574

11. R130629
   Ethylamine + Cyanuric acid <=> H2O + N-Ethylammelide
   KEGG R05573

12. R130499
   H2O + Ammeline <=> Ammonia + Ammelide
   KEGG R06969

13. R130500
   H2O + Ammelide <=> Ammonia + Cyanuric acid
   KEGG R06967

14. R130625
   Cyanuric acid + Isopropylamine <=> H2O + N-Isopropylammelide
   KEGG R05560

15. R130502
   H2O + Melamine <=> Ammonia + Ammeline
   KEGG R06968

16. R132895
   H2O + Cyanamide <=> Urea
   KEGG R00778